Amino acid metabolism: Valine, Leucine and Isoleucine biosynthesis in an organism or community that the file does not name
Subsystem of SRR9205627.asm1 (Gibbons-Lab/2021_microbiome_course_data), a genome-scale metabolic model of an organism or community that the file does not name. It holds 3 reactions and 3 genes.
The model file names no subsystems; reactions are grouped by the subsystem or pathway that their identifiers have in BiGG, VMH, KEGG or MetaCyc, so a group may be only a fragment of its pathway.

- 2-(alpha-Hydroxyethyl)thiamine diphosphate + Pyruvate -> (S)-2-Acetolactate + Thiamine diphosphate in the cytosol. Acetolactate synthase (step 2), encoded by k141_25_30 or k141_75_243.
- (S)-2-Aceto-2-hydroxybutanoate -> (R)-3-Hydroxy-3-methyl-2-oxopentanoate in the cytosol. Ketol-acid reductoisomerase, encoded by k141_75_240.
- (R)-3-Hydroxy-3-methyl-2-oxopentanoate + H+ + NADPH -> (R)-2,3-Dihydroxy-3-methylpentanoate + NADP+ in the cytosol. Ketol-acid reductoisomerase, (R)-2,3-Dihydroxy-3-methylpentanoate forming, encoded by k141_75_240.

Genes: k141_25_30, k141_75_243, k141_75_240